A KEGG organism pathway
Organism: Mycovorax composti (Prokaryotes > Bacteria > Bacteroidota > Mycovorax)
The steps and any description are KEGG's general ones. This genome's genes are matched to them by orthology.
Only part of this genome's gene assignments is listed here. (part 1 of 2)

Reaction sequence 1
1. Pyruvate <=> (S)-2-Acetolactate. (S)-2-Acetolactate + CO2 <=> 2 Pyruvate (R00226, EC 2.2.1.6). Catalysed by acetolactate synthase I/II/III large subunit: ilvB (PIECOFPK_01221); acetolactate synthase I/III small subunit: ilvH (PIECOFPK_01220).
2. (S)-2-Acetolactate <=> 3-Hydroxy-3-methyl-2-oxobutanoic acid (R05071, EC 1.1.1.86). Catalysed by ketol-acid reductoisomerase: ilvC (PIECOFPK_01218).
3. 3-Hydroxy-3-methyl-2-oxobutanoic acid <=> (R)-2,3-Dihydroxy-3-methylbutanoate. (R)-2,3-Dihydroxy-3-methylbutanoate + NADP+ <=> 3-Hydroxy-3-methyl-2-oxobutanoic acid + NADPH + H+ (R04440, EC 1.1.1.86). Catalysed by ketol-acid reductoisomerase: ilvC.
* Alternative to steps 2-3: (S)-2-Acetolactate => (R)-2,3-Dihydroxy-3-methylbutanoate. (R)-2,3-Dihydroxy-3-methylbutanoate + NADP+ <=> (S)-2-Acetolactate + NADPH + H+ (R04439, EC 1.1.1.86). Catalysed by ketol-acid reductoisomerase: ilvC.
4. (R)-2,3-Dihydroxy-3-methylbutanoate <=> 3-Methyl-2-oxobutanoic acid. (R)-2,3-Dihydroxy-3-methylbutanoate <=> 3-Methyl-2-oxobutanoic acid + H2O (R04441, EC 4.2.1.9). Catalysed by dihydroxy-acid dehydratase: ilvD (PIECOFPK_01223).
5. 3-Methyl-2-oxobutanoic acid <=> L-Valine. L-Valine + 2-Oxoglutarate <=> 3-Methyl-2-oxobutanoic acid + L-Glutamate (R01214, EC 2.6.1.42). Catalysed by branched-chain amino acid aminotransferase: ilvE_2 (PIECOFPK_02779).
6. New starting compound: 2-Oxobutanoate <=> (S)-2-Aceto-2-hydroxybutanoate. Pyruvate + 2-Oxobutanoate <=> (S)-2-Aceto-2-hydroxybutanoate + CO2 (R08648, EC 2.2.1.6). Catalysed by acetolactate synthase I/II/III large subunit: ilvB; acetolactate synthase I/III small subunit: ilvH.
7. (S)-2-Aceto-2-hydroxybutanoate <=> (R)-3-Hydroxy-3-methyl-2-oxopentanoate (R05069, EC 1.1.1.86). Catalysed by ketol-acid reductoisomerase: ilvC.
8. (R)-3-Hydroxy-3-methyl-2-oxopentanoate <=> (R)-2,3-Dihydroxy-3-methylpentanoate. (R)-2,3-Dihydroxy-3-methylpentanoate + NADP+ <=> (R)-3-Hydroxy-3-methyl-2-oxopentanoate + NADPH + H+ (R05068, EC 1.1.1.86). Catalysed by ketol-acid reductoisomerase: ilvC.
9. (R)-2,3-Dihydroxy-3-methylpentanoate <=> (S)-3-Methyl-2-oxopentanoic acid. (R)-2,3-Dihydroxy-3-methylpentanoate <=> (S)-3-Methyl-2-oxopentanoic acid + H2O (R05070, EC 4.2.1.9). Catalysed by dihydroxy-acid dehydratase: ilvD.
10. (S)-3-Methyl-2-oxopentanoic acid <=> L-Isoleucine. L-Isoleucine + 2-Oxoglutarate <=> (S)-3-Methyl-2-oxopentanoic acid + L-Glutamate (R02199, EC 2.6.1.42). Catalysed by branched-chain amino acid aminotransferase: ilvE_2.

Reaction sequence 2
1. 3-Methyl-2-oxobutanoic acid + Acetyl-CoA <=> alpha-Isopropylmalate. alpha-Isopropylmalate + CoA <=> Acetyl-CoA + 3-Methyl-2-oxobutanoic acid + H2O (R01213, EC 2.3.3.13). Catalysed by 2-isopropylmalate synthase: leuA_1 (PIECOFPK_01224).
2. alpha-Isopropylmalate <=> (2R,3S)-3-Isopropylmalate. alpha-Isopropylmalate <=> 2-Isopropylmaleate + H2O (R03968, EC 4.2.1.33). Catalysed by 3-isopropylmalate/(R)-2-methylmalate dehydratase large subunit: leuC (PIECOFPK_02464); 3-isopropylmalate/(R)-2-methylmalate dehydratase small subunit: leuD1 (PIECOFPK_02465). Then: (2R,3S)-3-Isopropylmalate <=> 2-Isopropylmaleate + H2O (R04001, EC 4.2.1.33). Catalysed by 3-isopropylmalate/(R)-2-methylmalate dehydratase large subunit: leuC; 3-isopropylmalate/(R)-2-methylmalate dehydratase small subunit: leuD1.
3. (2R,3S)-3-Isopropylmalate => 4-Methyl-2-oxopentanoate. (2R,3S)-3-Isopropylmalate + NAD+ <=> (2S)-2-Isopropyl-3-oxosuccinate + NADH + H+ (R04426, EC 1.1.1.85). Catalysed by 3-isopropylmalate dehydrogenase: leuB (PIECOFPK_02468). Then: 4-Methyl-2-oxopentanoate + CO2 <=> (2S)-2-Isopropyl-3-oxosuccinate (R01652). Non-enzymatic.

Reaction sequence 3
1. L-Serine <=> O-Acetyl-L-serine. L-Serine + Acetyl-CoA <=> O-Acetyl-L-serine + CoA (R00586, EC 2.3.1.30). Catalysed by serine O-acetyltransferase: lpxD_1 (PIECOFPK_00299).
2. O-Acetyl-L-serine + Hydrogen sulfide <=> L-Cysteine. O-Acetyl-L-serine + Hydrogen sulfide <=> L-Cysteine + Acetate (R00897, EC 2.5.1.47). Catalysed by cysteine synthase: cysK (PIECOFPK_00300).

Reaction sequence 4 (genes listed for only part of it)
1. L-Aspartate <=> 4-Phospho-L-aspartate. ATP + L-Aspartate <=> ADP + 4-Phospho-L-aspartate (R00480, EC 2.7.2.4). Catalysed by aspartate kinase: lysC (PIECOFPK_00043); bifunctional aspartokinase / homoserine dehydrogenase 1: thrA (PIECOFPK_02845).
2. 4-Phospho-L-aspartate <=> L-Aspartate 4-semialdehyde. L-Aspartate 4-semialdehyde + Orthophosphate + NADP+ <=> 4-Phospho-L-aspartate + NADPH + H+ (R02291, EC 1.2.1.11). Catalysed by aspartate-semialdehyde dehydrogenase: asd (PIECOFPK_00817).
3. L-Aspartate 4-semialdehyde <=> (2S,4S)-4-Hydroxy-2,3,4,5-tetrahydrodipicolinate. L-Aspartate 4-semialdehyde + Pyruvate <=> (2S,4S)-4-Hydroxy-2,3,4,5-tetrahydrodipicolinate + H2O (R10147, EC 4.3.3.7). Catalysed by 4-hydroxy-tetrahydrodipicolinate synthase: dapA_1 (PIECOFPK_01752).
4. (2S,4S)-4-Hydroxy-2,3,4,5-tetrahydrodipicolinate <=> 2,3,4,5-Tetrahydrodipicolinate. 2,3,4,5-Tetrahydrodipicolinate + NAD+ + H2O <=> (2S,4S)-4-Hydroxy-2,3,4,5-tetrahydrodipicolinate + NADH + H+ (R04198, EC 1.17.1.8). Catalysed by 4-hydroxy-tetrahydrodipicolinate reductase: dapB (PIECOFPK_02802). Alternatively: 2,3,4,5-Tetrahydrodipicolinate + NADP+ + H2O <=> (2S,4S)-4-Hydroxy-2,3,4,5-tetrahydrodipicolinate + NADPH + H+ (R04199, EC 1.17.1.8). Catalysed by 4-hydroxy-tetrahydrodipicolinate reductase: dapB.
5. 2,3,4,5-Tetrahydrodipicolinate <=> LL-2,6-Diaminoheptanedioate. LL-2,6-Diaminoheptanedioate + 2-Oxoglutarate <=> 2,3,4,5-Tetrahydrodipicolinate + L-Glutamate + H2O (R07613, EC 2.6.1.83). Catalysed by LL-diaminopimelate aminotransferase: dapL (PIECOFPK_02692).
6. LL-2,6-Diaminoheptanedioate <=> meso-2,6-Diaminoheptanedioate. Reaction R02735.
7. meso-2,6-Diaminoheptanedioate <=> L-Lysine. meso-2,6-Diaminoheptanedioate <=> L-Lysine + CO2 (R00451, EC 4.1.1.20). Catalysed by diaminopimelate decarboxylase: lysA (PIECOFPK_02655).

Reaction sequence 5 (genes listed for only part of it)
1. 5-Phospho-alpha-D-ribose 1-diphosphate <=> 1-(5-Phospho-D-ribosyl)-ATP. 1-(5-Phospho-D-ribosyl)-ATP + Diphosphate <=> ATP + 5-Phospho-alpha-D-ribose 1-diphosphate (R01071, EC 2.4.2.17). Catalysed by ATP phosphoribosyltransferase: hisG (PIECOFPK_01583).
2. 1-(5-Phospho-D-ribosyl)-ATP <=> Phosphoribosyl-AMP. 1-(5-Phospho-D-ribosyl)-ATP + H2O <=> Phosphoribosyl-AMP + Diphosphate (R04035, EC 3.6.1.31). Catalysed by phosphoribosyl-AMP cyclohydrolase / phosphoribosyl-ATP pyrophosphohydrolase: hisI (PIECOFPK_01576).
3. Phosphoribosyl-AMP <=> 5-(5-Phospho-D-ribosylaminoformimino)-1-(5-phosphoribosyl)-imidazole-4-carboxamide. Phosphoribosyl-AMP + H2O <=> 5-(5-Phospho-D-ribosylaminoformimino)-1-(5-phosphoribosyl)-imidazole-4-carboxamide (R04037, EC 3.5.4.19). Catalysed by phosphoribosyl-AMP cyclohydrolase / phosphoribosyl-ATP pyrophosphohydrolase: hisI.
4. 5-(5-Phospho-D-ribosylaminoformimino)-1-(5-phosphoribosyl)-imidazole-4-carboxamide <=> N-(5'-Phospho-D-1'-ribulosylformimino)-5-amino-1-(5''-phospho-D-ribosyl)-4-imidazolecarboxamide. Reaction R04640.
5. N-(5'-Phospho-D-1'-ribulosylformimino)-5-amino-1-(5''-phospho-D-ribosyl)-4-imidazolecarboxamide <=> D-erythro-1-(Imidazol-4-yl)glycerol 3-phosphate. N-(5'-Phospho-D-1'-ribulosylformimino)-5-amino-1-(5''-phospho-D-ribosyl)-4-imidazolecarboxamide + L-Glutamine <=> D-erythro-1-(Imidazol-4-yl)glycerol 3-phosphate + 1-(5'-Phosphoribosyl)-5-amino-4-imidazolecarboxamide + L-Glutamate (R04558, EC 4.3.2.10). Catalysed by imidazole glycerol-phosphate synthase subunit HisF: hisF (PIECOFPK_01577).
6. D-erythro-1-(Imidazol-4-yl)glycerol 3-phosphate <=> 3-(Imidazol-4-yl)-2-oxopropyl phosphate. D-erythro-1-(Imidazol-4-yl)glycerol 3-phosphate <=> 3-(Imidazol-4-yl)-2-oxopropyl phosphate + H2O (R03457, EC 4.2.1.19). Catalysed by imidazoleglycerol-phosphate dehydratase / histidinol-phosphatase: hisB (PIECOFPK_01580).
7. 3-(Imidazol-4-yl)-2-oxopropyl phosphate <=> L-Histidinol phosphate. L-Histidinol phosphate + 2-Oxoglutarate <=> 3-(Imidazol-4-yl)-2-oxopropyl phosphate + L-Glutamate (R03243, EC 2.6.1.9). Catalysed by histidinol-phosphate aminotransferase: hisC_1 (PIECOFPK_01581).
8. L-Histidinol phosphate <=> L-Histidinol. L-Histidinol phosphate + H2O <=> L-Histidinol + Orthophosphate (R03013, EC 3.1.3.15). Catalysed by imidazoleglycerol-phosphate dehydratase / histidinol-phosphatase: hisB.
9. L-Histidinol <=> L-Histidinal. Reaction R03012.
10. L-Histidinal <=> L-Histidine. Reaction R01163.

Reaction sequence 6 (genes listed for only part of it)
1. GTP <=> 2,5-Diamino-6-(5-phospho-D-ribosylamino)pyrimidin-4(3H)-one. GTP + 4 H2O <=> Formate + 2,5-Diamino-6-(5-phospho-D-ribosylamino)pyrimidin-4(3H)-one + 2 Orthophosphate (R00425, EC 3.5.4.25). Catalysed by 3,4-dihydroxy 2-butanone 4-phosphate synthase / GTP cyclohydrolase II: ribBA (PIECOFPK_02830).
2. 2,5-Diamino-6-(5-phospho-D-ribosylamino)pyrimidin-4(3H)-one <=> 5-Amino-6-(5'-phosphoribosylamino)uracil. Reaction R03459.
3. 5-Amino-6-(5'-phosphoribosylamino)uracil <=> 5-Amino-6-(5'-phospho-D-ribitylamino)uracil. Reaction R03458.
4. 5-Amino-6-(5'-phospho-D-ribitylamino)uracil <=> 5-Amino-6-(1-D-ribitylamino)uracil. Reaction R07280.
5. New starting compound: D-Ribulose 5-phosphate <=> L-3,4-Dihydroxybutan-2-one 4-phosphate. D-Ribulose 5-phosphate <=> L-3,4-Dihydroxybutan-2-one 4-phosphate + Formate (R07281, EC 4.1.99.12). Catalysed by 3,4-dihydroxy 2-butanone 4-phosphate synthase / GTP cyclohydrolase II: ribBA.
6. 5-Amino-6-(1-D-ribitylamino)uracil + L-3,4-Dihydroxybutan-2-one 4-phosphate <=> 6,7-Dimethyl-8-(D-ribityl)lumazine. 5-Amino-6-(1-D-ribitylamino)uracil + L-3,4-Dihydroxybutan-2-one 4-phosphate <=> 6,7-Dimethyl-8-(D-ribityl)lumazine + 2 H2O + Orthophosphate (R04457, EC 2.5.1.78). Catalysed by 6,7-dimethyl-8-ribityllumazine synthase: ribH (PIECOFPK_01612).
7. 6,7-Dimethyl-8-(D-ribityl)lumazine <=> Riboflavin. 2 6,7-Dimethyl-8-(D-ribityl)lumazine <=> Riboflavin + 5-Amino-6-(1-D-ribitylamino)uracil (R00066, EC 2.5.1.9). Catalysed by riboflavin synthase: ribE (PIECOFPK_01238).
8. Riboflavin <=> FMN. ATP + Riboflavin <=> ADP + FMN (R00549, EC 2.7.1.26). Catalysed by riboflavin kinase / FMN adenylyltransferase: ribF (PIECOFPK_02672).
9. FMN <=> FAD. ATP + FMN <=> Diphosphate + FAD (R00161, EC 2.7.7.2). Catalysed by riboflavin kinase / FMN adenylyltransferase: ribF.

Reaction sequence 7 (genes listed for only part of it)
1. L-Aspartate <=> 4-Phospho-L-aspartate. Reaction R00480 (lysC, thrA), as in step 1 of reaction sequence 4.
2. 4-Phospho-L-aspartate <=> L-Aspartate 4-semialdehyde. Reaction R02291 (asd), as in step 2 of reaction sequence 4.
3. L-Aspartate 4-semialdehyde <=> L-Homoserine. L-Homoserine + NAD+ <=> L-Aspartate 4-semialdehyde + NADH + H+ (R01773, EC 1.1.1.3). Catalysed by homoserine dehydrogenase: hom (PIECOFPK_01472); bifunctional aspartokinase / homoserine dehydrogenase 1: thrA. Alternatively: L-Homoserine + NADP+ <=> L-Aspartate 4-semialdehyde + NADPH + H+ (R01775, EC 1.1.1.3). Catalysed by homoserine dehydrogenase: hom; bifunctional aspartokinase / homoserine dehydrogenase 1: thrA.
4. L-Homoserine <=> O-Phospho-L-homoserine. ATP + L-Homoserine <=> ADP + O-Phospho-L-homoserine (R01771, EC 2.7.1.39). Catalysed by homoserine kinase: thrB (PIECOFPK_02844).
5. O-Phospho-L-homoserine <=> L-Threonine. Reaction R01466.

Reaction sequence 8 (genes listed for only part of it)
1. Acetyl-CoA + Oxaloacetate <=> Citrate. Citrate + CoA <=> Acetyl-CoA + H2O + Oxaloacetate (R00351, EC 2.3.3.1, 2.3.3.5). Catalysed by citrate synthase: gltA (PIECOFPK_02234); 2-methylcitrate synthase: prpC (PIECOFPK_01403).
2. Citrate <=> cis-Aconitate. Citrate <=> cis-Aconitate + H2O (R01325, EC 4.2.1.3). Catalysed by aconitate hydratase A / 2-methylisocitrate dehydratase: acnD (PIECOFPK_02471).
3. cis-Aconitate <=> Isocitrate. Isocitrate <=> cis-Aconitate + H2O (R01900, EC 4.2.1.3). Catalysed by aconitate hydratase A / 2-methylisocitrate dehydratase: acnD.
4. Isocitrate <=> Glyoxylate. Reaction R00479.
5. Acetyl-CoA + Glyoxylate => (S)-Malate. Reaction R00472 or R00473 then R10612.
6. (S)-Malate <=> Oxaloacetate. (S)-Malate + NAD+ <=> Oxaloacetate + NADH + H+ (R00342, EC 1.1.1.37). Catalysed by malate dehydrogenase: mdh (PIECOFPK_01039).

Reaction sequence 9 (genes listed for only part of it)
1. Ammonia <=> L-Glutamine. ATP + L-Glutamate + Ammonia <=> ADP + Orthophosphate + L-Glutamine (R00253, EC 6.3.1.2). Catalysed by glutamine synthetase: glnA (PIECOFPK_01345).
2. L-Glutamine <=> Carbamoyl phosphate. 2 ATP + L-Glutamine + HCO3- + H2O <=> 2 ADP + Orthophosphate + L-Glutamate + Carbamoyl phosphate (R00575, EC 6.3.5.5). Catalysed by carbamoyl-phosphate synthase large subunit: carB (PIECOFPK_00814); carbamoyl-phosphate synthase small subunit: carA (PIECOFPK_00158).
3. Carbamoyl phosphate <=> L-Citrulline. Reaction R01398.
4. L-Citrulline <=> N-(L-Arginino)succinate. ATP + L-Citrulline + L-Aspartate <=> AMP + Diphosphate + N-(L-Arginino)succinate (R01954, EC 6.3.4.5). Catalysed by argininosuccinate synthase: argG (PIECOFPK_01417).
5. N-(L-Arginino)succinate <=> L-Arginine. N-(L-Arginino)succinate <=> Fumarate + L-Arginine (R01086, EC 4.3.2.1). Catalysed by argininosuccinate lyase: argH (PIECOFPK_00321).
6. L-Arginine <=> CO2 + Ammonia. Reaction R13308.

Reaction sequence 10
1. Chorismate <=> Prephenate (R01715, EC 5.4.99.5). Catalysed by chorismate mutase: kdsA_1 (PIECOFPK_02690).
2. Prephenate <=> Phenylpyruvate. Prephenate <=> Phenylpyruvate + H2O + CO2 (R01373, EC 4.2.1.51). Catalysed by prephenate dehydratase: pheA (PIECOFPK_02693).
3. Phenylpyruvate <=> L-Phenylalanine. L-Phenylalanine + 2-Oxoglutarate <=> Phenylpyruvate + L-Glutamate (R00694, EC 2.6.1.1, 2.6.1.9). Catalysed by aspartate aminotransferase: PIECOFPK_01948; histidinol-phosphate aminotransferase: hisC_1.

Reaction sequence 11 (genes listed for only part of it)
1. L-Valine <=> 3-Methyl-2-oxobutanoic acid. Reaction R01214 (ilvE_2), as in step 5 of reaction sequence 1.
2. 3-Methyl-2-oxobutanoic acid <=> 2-Dehydropantoate. 5,10-Methylenetetrahydrofolate + 3-Methyl-2-oxobutanoic acid + H2O <=> Tetrahydrofolate + 2-Dehydropantoate (R01226, EC 2.1.2.11). Catalysed by 3-methyl-2-oxobutanoate hydroxymethyltransferase: panB (PIECOFPK_01608).
3. 2-Dehydropantoate <=> (R)-Pantoate. Reaction R02472.
4. New starting compound: L-Aspartate <=> beta-Alanine. L-Aspartate <=> beta-Alanine + CO2 (R00489, EC 4.1.1.11). Catalysed by aspartate 1-decarboxylase: panD (PIECOFPK_01959).
5. (R)-Pantoate + beta-Alanine <=> Pantothenate. Reaction R02473.

Reaction sequence 12 (genes listed for only part of it)
1. D-Glucose 1-phosphate <=> ADP-glucose. ATP + D-Glucose 1-phosphate <=> Diphosphate + ADP-glucose (R00948, EC 2.7.7.27). Catalysed by glucose-1-phosphate adenylyltransferase: glgC (PIECOFPK_01673).
2. ADP-glucose <=> Amylose. ADP-glucose + Amylose <=> ADP + Amylose (R02421, EC 2.4.1.21). Catalysed by starch synthase: glgA_1 (PIECOFPK_01672), glgA_2 (PIECOFPK_01978).
3. Amylose <=> Starch (R02110, EC 2.4.1.18). Catalysed by 1,4-alpha-glucan branching enzyme: glgB_3 (PIECOFPK_02197).
4. Starch <=> Maltodextrin. Reaction R11261.
5. Maltodextrin <=> 1-alpha-D-[(1->4)-alpha-D-Glucosyl](n-1)-alpha-D-glucopyranoside. Reaction R01824.
6. 1-alpha-D-[(1->4)-alpha-D-Glucosyl](n-1)-alpha-D-glucopyranoside <=> alpha,alpha-Trehalose. Reaction R11256.

Reaction sequence 13 (genes listed for only part of it)
1. D-Glucose 1-phosphate <=> dTDP-glucose. dTTP + D-Glucose 1-phosphate <=> Diphosphate + dTDP-glucose (R02328, EC 2.7.7.24). Catalysed by glucose-1-phosphate thymidylyltransferase: rmlA (PIECOFPK_00782), glmU_2 (PIECOFPK_02423).
2. dTDP-glucose <=> dTDP-4-oxo-6-deoxy-D-glucose. dTDP-glucose <=> dTDP-4-oxo-6-deoxy-D-glucose + H2O (R06513, EC 4.2.1.46). Catalysed by dTDP-glucose 4,6-dehydratase: rffG (PIECOFPK_00781), PIECOFPK_00784.
3. dTDP-4-oxo-6-deoxy-D-glucose <=> dTDP-4-dehydro-beta-L-rhamnose. Reaction R06514.
4. dTDP-4-dehydro-beta-L-rhamnose <=> dTDP-L-rhamnose. dTDP-L-rhamnose + NADP+ <=> dTDP-4-dehydro-beta-L-rhamnose + NADPH + H+ (R02777, EC 1.1.1.133). Catalysed by dTDP-4-dehydrorhamnose reductase: rmlD_1 (PIECOFPK_01183), rmlD_2 (PIECOFPK_01314).

Further reactions
* 3-Oxo-OPC8-CoA <=> OPC6-CoA. OPC6-CoA + Acetyl-CoA <=> CoA + 3-Oxo-OPC8-CoA (R07891, EC 2.3.1.16). Catalysed by acetyl-CoA acyltransferase: fadA (PIECOFPK_00173).
* 3-Oxo-OPC6-CoA <=> OPC4-CoA. OPC4-CoA + Acetyl-CoA <=> CoA + 3-Oxo-OPC6-CoA (R07895, EC 2.3.1.16). Catalysed by acetyl-CoA acyltransferase: fadA.
* 3-Oxo-OPC4-CoA <=> (+)-7-Isojasmonic acid CoA. (+)-7-Isojasmonic acid CoA + Acetyl-CoA <=> CoA + 3-Oxo-OPC4-CoA (R07899, EC 2.3.1.16). Catalysed by acetyl-CoA acyltransferase: fadA.
* Acetyl-CoA <=> Acetoacetyl-CoA. 2 Acetyl-CoA <=> CoA + Acetoacetyl-CoA (R00238, EC 2.3.1.16, 2.3.1.9). Catalysed by acetyl-CoA C-acetyltransferase: thlA (PIECOFPK_02404); acetyl-CoA acyltransferase: fadA.
* L-Glutamyl-tRNA(Glu) <=> (S)-4-Amino-5-oxopentanoate. L-Glutamyl-tRNA(Glu) + NADPH + H+ <=> (S)-4-Amino-5-oxopentanoate + tRNA(Glu) + NADP+ (R04109, EC 1.2.1.70). Catalysed by glutamyl-tRNA reductase: hemA (PIECOFPK_00077).
* (S)-4-Amino-5-oxopentanoate <=> 5-Aminolevulinate. 5-Aminolevulinate <=> (S)-4-Amino-5-oxopentanoate (R02272, EC 5.4.3.8). Catalysed by glutamate-1-semialdehyde 2,1-aminomutase: hemL (PIECOFPK_00069).
* 5-Aminolevulinate <=> Porphobilinogen. 2 5-Aminolevulinate <=> Porphobilinogen + 2 H2O (R00036, EC 4.2.1.24). Catalysed by porphobilinogen synthase: hemB (PIECOFPK_00072).
* Uroporphyrinogen III <=> Coproporphyrinogen III. Uroporphyrinogen III <=> Coproporphyrinogen III + 4 CO2 (R03197, EC 4.1.1.37). Catalysed by uroporphyrinogen decarboxylase: hemE (PIECOFPK_00074).
* Glycine <=> L-Serine. 5,10-Methylenetetrahydrofolate + Glycine + H2O <=> Tetrahydrofolate + L-Serine (R00945, EC 2.1.2.1). Catalysed by glycine hydroxymethyltransferase: glyA (PIECOFPK_02424).
* Glycine <=> Ammonia. Glycine + Tetrahydrofolate + NAD+ <=> 5,10-Methylenetetrahydrofolate + Ammonia + CO2 + NADH + H+ (R01221, EC 1.4.1.27). Catalysed by glycine cleavage system P protein (glycine dehydrogenase): gcvP (PIECOFPK_01759); dihydrolipoyl dehydrogenase: lpd (PIECOFPK_01564); glycine cleavage system T protein (aminomethyltransferase): gcvT (PIECOFPK_00500); glycine cleavage system H protein: gcvH (PIECOFPK_01073).
* Demethylmenaquinol <=> Menaquinol. Demethylmenaquinol + S-Adenosyl-L-methionine <=> Menaquinol + S-Adenosyl-L-homocysteine (R09736, EC 2.1.1.163). Catalysed by demethylmenaquinone methyltransferase / 2-methoxy-6-polyprenyl-1,4-benzoquinol methylase: ubiE (PIECOFPK_02809).
* 2-Methoxy-6-all-trans-polyprenyl-1,4-benzoquinol <=> 5-Methoxy-2-methyl-3-(all-trans-polyprenyl)benzene-1,4-diol. S-Adenosyl-L-methionine + 2-Methoxy-6-all-trans-polyprenyl-1,4-benzoquinol <=> S-Adenosyl-L-homocysteine + 5-Methoxy-2-methyl-3-(all-trans-polyprenyl)benzene-1,4-diol (R09737, EC 2.1.1.201). Catalysed by demethylmenaquinone methyltransferase / 2-methoxy-6-polyprenyl-1,4-benzoquinol methylase: ubiE.
* D-Mannose 6-phosphate <=> D-Mannose 1-phosphate (R01818, EC 5.4.2.8). Catalysed by phosphomannomutase: algC (PIECOFPK_00268).
* D-Mannose 1-phosphate <=> GDP-mannose. GTP + D-Mannose 1-phosphate <=> Diphosphate + GDP-mannose (R00885, EC 2.7.7.13). Catalysed by mannose-1-phosphate guanylyltransferase: algA (PIECOFPK_00526).
* D-Glyceraldehyde 3-phosphate + Pyruvate <=> 1-Deoxy-D-xylulose 5-phosphate. Pyruvate + D-Glyceraldehyde 3-phosphate <=> 1-Deoxy-D-xylulose 5-phosphate + CO2 (R05636, EC 2.2.1.7). Catalysed by 1-deoxy-D-xylulose-5-phosphate synthase: dxs_3 (PIECOFPK_02414).
* 1-Deoxy-D-xylulose 5-phosphate <=> 2-C-Methyl-D-erythritol 4-phosphate. 2-C-Methyl-D-erythritol 4-phosphate + NADP+ <=> 1-Deoxy-D-xylulose 5-phosphate + NADPH + H+ (R05688, EC 1.1.1.267). Catalysed by 1-deoxy-D-xylulose-5-phosphate reductoisomerase: dxr (PIECOFPK_01910).
* 1-Hydroxy-2-methyl-2-butenyl 4-diphosphate <=> Isopentenyl diphosphate. 1-Hydroxy-2-methyl-2-butenyl 4-diphosphate + 2 Reduced ferredoxin + 2 H+ <=> Isopentenyl diphosphate + 2 Oxidized ferredoxin + H2O (R05884, EC 1.17.7.4). Catalysed by 4-hydroxy-3-methylbut-2-en-1-yl diphosphate reductase: ispH (PIECOFPK_01554).
* Anthraniloyl-CoA <=> 2-Methylquinolin-4-ol. Anthraniloyl-CoA + 2 Malonyl-CoA <=> 2-Methylquinolin-4-ol + 3 CO2 + 3 CoA (R12049, EC 2.3.1.-). Catalysed by acyl carrier protein: acpP_1 (PIECOFPK_00107), acpP_2 (PIECOFPK_00432), acpP_3 (PIECOFPK_00451), acpA (PIECOFPK_00623).
* Indoleglycerol phosphate <=> Indole. Indoleglycerol phosphate <=> Indole + D-Glyceraldehyde 3-phosphate (R02340, EC 4.2.1.20). Catalysed by tryptophan synthase beta chain: trpB_2 (PIECOFPK_01226); tryptophan synthase beta chain: trpB_1 (PIECOFPK_00444).
* L-Methionine <=> S-Adenosyl-L-methionine. Orthophosphate + Diphosphate + S-Adenosyl-L-methionine <=> ATP + L-Methionine + H2O (R00177, EC 2.5.1.6). Catalysed by S-adenosylmethionine synthetase: metK (PIECOFPK_01976).
* 3-Dehydroquinate <=> 3-Dehydroshikimate. 3-Dehydroquinate <=> 3-Dehydroshikimate + H2O (R03084, EC 4.2.1.10). Catalysed by 3-dehydroquinate dehydratase II: aroQ (PIECOFPK_01525).
* 5-O-(1-Carboxyvinyl)-3-phosphoshikimate <=> Chorismate. 5-O-(1-Carboxyvinyl)-3-phosphoshikimate <=> Chorismate + Orthophosphate (R01714, EC 4.2.3.5). Catalysed by chorismate synthase: aroC (PIECOFPK_02687).
* Chorismate <=> Anthranilate. Chorismate + Ammonia <=> Anthranilate + Pyruvate + H2O (R00985, EC 4.1.3.27). Catalysed by anthranilate synthase component II: pabA (PIECOFPK_02681).
* Chorismate <=> Anthranilate. Chorismate + L-Glutamine <=> Anthranilate + Pyruvate + L-Glutamate (R00986, EC 4.1.3.27). Catalysed by anthranilate synthase component II: pabA.
* Anthranilate <=> N-(5-Phospho-D-ribosyl)anthranilate. N-(5-Phospho-D-ribosyl)anthranilate + Diphosphate <=> Anthranilate + 5-Phospho-alpha-D-ribose 1-diphosphate (R01073, EC 2.4.2.18). Catalysed by anthranilate phosphoribosyltransferase: trpD (PIECOFPK_02680).
* Indoleglycerol phosphate <=> L-Tryptophan. L-Serine + Indoleglycerol phosphate <=> L-Tryptophan + D-Glyceraldehyde 3-phosphate + H2O (R02722, EC 4.2.1.20). Catalysed by tryptophan synthase beta chain: trpB_2; tryptophan synthase beta chain: trpB_1.
* L-Arogenate <=> L-Phenylalanine. L-Arogenate <=> L-Phenylalanine + H2O + CO2 (R00691, EC 4.2.1.51). Catalysed by prephenate dehydratase: pheA.
* Acyl-carrier protein + Malonyl-CoA <=> Malonyl-[acyl-carrier protein]. Malonyl-CoA + Acyl-carrier protein <=> CoA + Malonyl-[acyl-carrier protein] (R01626, EC 2.3.1.39). Catalysed by [acyl-carrier-protein] S-malonyltransferase: fabD (PIECOFPK_02210).
* Acetyl-CoA <=> Malonyl-CoA. ATP + Acetyl-CoA + HCO3- <=> ADP + Orthophosphate + Malonyl-CoA (R00742, EC 6.4.1.2). Catalysed by acetyl-CoA carboxylase, biotin carboxylase subunit: accC (PIECOFPK_02792); acetyl-CoA carboxylase carboxyl transferase subunit alpha: accA (PIECOFPK_01753); acetyl-CoA carboxylase carboxyl transferase subunit beta: accD (PIECOFPK_01376).

This pathway is Biosynthesis of secondary metabolites - Mycovorax composti.
KEGG pathway cbam01110
Class: Pathway map
